Pathway: Metabolic pathways - Tachyglossus aculeatus (Australian echidna) (part 3 of 13)
KEGG pathway tacu01100
Organism: Tachyglossus aculeatus (Australian echidna) (Eukaryotes > Animals > Mammals > Monotremata)
Genes are placed on KEGG's reference pathway by orthology. The organism may not use every step.
Only part of this genome's gene assignments is listed here.

## Adenine ribonucleotide degradation, AMP => Urate (module M00958, complete in this genome)
7) Xanthine <=> Urate. Xanthine + NAD+ + H2O <=> Urate + NADH + H+ (R02103, EC 1.17.1.4). Catalysed by xanthine dehydrogenase/oxidase: 119919573, 119919574, 119919841. Alternatively: Xanthine + H2O + Oxygen <=> Urate + Hydrogen peroxide (R02107, EC 1.17.3.2). Catalysed by xanthine dehydrogenase/oxidase: 119919573, 119919574, 119919841.

## Deoxyribonucleotide biosynthesis, ADP/GDP/CDP/UDP => dATP/dGTP/dCTP/dUTP (module M00053, complete in this genome)
1) ADP <=> dADP. dADP + Thioredoxin disulfide + H2O <=> Thioredoxin + ADP (R02017, EC 1.17.4.1). Catalysed by ribonucleoside-diphosphate reductase subunit M1: RRM1 (119946518); ribonucleoside-diphosphate reductase subunit M2: RRM2B (119926820), RRM2 (119928508).
2) dADP <=> dATP. ATP + dADP <=> ADP + dATP (R01137, EC 2.7.4.6). Catalysed by nucleoside-diphosphate kinase: NME1 (119937650), NME7 (119937939), NME3 (119942198), 119942274, NME4 (119942635); adenylate/nucleoside-diphosphate kinase: AK9 (119940907).
3) New starting compound: GDP <=> dGDP. dGDP + Thioredoxin disulfide + H2O <=> GDP + Thioredoxin (R02019, EC 1.17.4.1). Catalysed by ribonucleoside-diphosphate reductase subunit M1: RRM1; ribonucleoside-diphosphate reductase subunit M2: RRM2B, RRM2.
4) dGDP <=> dGTP. ATP + dGDP <=> ADP + dGTP (R01857, EC 2.7.4.6). Catalysed by nucleoside-diphosphate kinase: NME1, NME7, NME3, 119942274, NME4; adenylate/nucleoside-diphosphate kinase: AK9.
5) New starting compound: CDP <=> dCDP. dCDP + Thioredoxin disulfide + H2O <=> Thioredoxin + CDP (R02024, EC 1.17.4.1). Catalysed by ribonucleoside-diphosphate reductase subunit M1: RRM1; ribonucleoside-diphosphate reductase subunit M2: RRM2B, RRM2.
6) dCDP <=> dCTP. ATP + dCDP <=> ADP + dCTP (R02326, EC 2.7.4.6). Catalysed by nucleoside-diphosphate kinase: NME1, NME7, NME3, 119942274, NME4; adenylate/nucleoside-diphosphate kinase: AK9.
7) New starting compound: UDP <=> dUDP. dUDP + Thioredoxin disulfide + H2O <=> Thioredoxin + UDP (R02018, EC 1.17.4.1). Catalysed by ribonucleoside-diphosphate reductase subunit M1: RRM1; ribonucleoside-diphosphate reductase subunit M2: RRM2B, RRM2.
8) dUDP <=> dUTP. ATP + dUDP <=> ADP + dUTP (R02331, EC 2.7.4.6). Catalysed by nucleoside-diphosphate kinase: NME1, NME7, NME3, 119942274, NME4; adenylate/nucleoside-diphosphate kinase: AK9.

## Gluconeogenesis, oxaloacetate => fructose-6P (module M00003, complete in this genome)
1) Oxaloacetate <=> Phosphoenolpyruvate. GTP + Oxaloacetate <=> GDP + Phosphoenolpyruvate + CO2 (R00431, EC 4.1.1.32). Catalysed by phosphoenolpyruvate carboxykinase (GTP): PCK2 (119921124), PCK1 (119931687). Alternatively: ITP + Oxaloacetate <=> IDP + Phosphoenolpyruvate + CO2 (R00726, EC 4.1.1.32). Catalysed by phosphoenolpyruvate carboxykinase (GTP): PCK2, PCK1.
2) Phosphoenolpyruvate <=> 2-Phospho-D-glycerate. Reaction R00658 (ENO1, ENO2, ENO3, ENO4), as in step 9 of module M00001.
3) 2-Phospho-D-glycerate <=> 3-Phospho-D-glycerate. Reaction R01518 (PGAM1, PGAM2, BPGM, 119941805), as in step 8 of module M00001.
4) 3-Phospho-D-glycerate <=> 3-Phospho-D-glyceroyl phosphate. Reaction R01512 (PGK1), as in step 7 of module M00001.
5) 3-Phospho-D-glyceroyl phosphate <=> D-Glyceraldehyde 3-phosphate. Reaction R01061 (GAPDH, GAPDHS), as in step 6 of module M00001.
6) D-Glyceraldehyde 3-phosphate <=> Glycerone phosphate. Reaction R01015 (TPI1), as in step 5 of module M00001.
7) Glycerone phosphate + D-Glyceraldehyde 3-phosphate <=> D-Fructose 1,6-bisphosphate. Reaction R01068 (ALDOC, ALDOA, ALDOB), as in step 4 of module M00001.
8) D-Fructose 1,6-bisphosphate <=> D-Fructose 6-phosphate. Reaction R00762.

## Glucuronate pathway (uronate pathway) (module M00014, complete in this genome)
1) UDP-glucose <=> UDP-glucuronate. UDP-glucose + H2O + 2 NAD+ <=> UDP-glucuronate + 2 NADH + 2 H+ (R00286, EC 1.1.1.22). Catalysed by UDPglucose 6-dehydrogenase: UGDH (119933173).
2) UDP-glucuronate <=> beta-D-Glucuronoside. UDP-glucuronate + ROH <=> UDP + beta-D-Glucuronoside (R01383, EC 2.4.1.17). Catalysed by glucuronosyltransferase: 119930482.
3) beta-D-Glucuronoside <=> D-Glucuronate. H2O + beta-D-Glucuronoside <=> D-Glucuronate + Alcohol (R01478, EC 3.2.1.31). Catalysed by beta-glucuronidase: GUSB (119939100); klotho: KL (119941362).
4) D-Glucuronate <=> L-Gulonate. L-Gulonate + NADP+ <=> D-Glucuronate + NADPH + H+ (R01481, EC 1.1.1.2). Catalysed by alcohol dehydrogenase (NADP+): AKR1A1 (119940156).
5) L-Gulonate <=> 3-Dehydro-L-gulonate. L-Gulonate + NAD+ <=> 3-Dehydro-L-gulonate + NADH + H+ (R02640, EC 1.1.1.45). Catalysed by L-gulonate 3-dehydrogenase: CRYL1 (119941564).
6) 3-Dehydro-L-gulonate <=> L-Xylulose. Reaction R01905.
7) L-Xylulose <=> Xylitol. Xylitol + NADP+ <=> L-Xylulose + NADPH + H+ (R01904, EC 1.1.1.10). Catalysed by L-xylulose reductase: DCXR (119923473).
8) Xylitol <=> D-Xylulose. Xylitol + NAD+ <=> D-Xylulose + NADH + H+ (R01896, EC 1.1.1.14). Catalysed by L-iditol 2-dehydrogenase: SORD (119931504).
9) D-Xylulose <=> D-Xylulose 5-phosphate. ATP + D-Xylulose <=> ADP + D-Xylulose 5-phosphate (R01639, EC 2.7.1.17). Catalysed by xylulokinase: XYLB (119936254).

## Heparan sulfate degradation (module M00078, complete in this genome)
1) Heparan sulfate <=> (GlcA)2 (GlcN)1 (GlcNAc)1 (LIdoA)1 (S)4. Heparan sulfate + H2O <=> Heparan sulfate + G13034 (R07811, EC 3.2.1.-). Catalysed by heparanase 2: HPSE2 (119925750).
2) (GlcA)2 (GlcN)1 (GlcNAc)1 (LIdoA)1 (S)4 <=> (GlcA)2 (GlcN)1 (GlcNAc)1 (LIdoA)1 (S)3. G13034 + H2O <=> G13035 + Sulfate (R07812, EC 3.1.6.13). Catalysed by iduronate 2-sulfatase: IDS (119929753).
3) (GlcA)2 (GlcN)1 (GlcNAc)1 (LIdoA)1 (S)3 <=> (GlcA)2 (GlcN)1 (GlcNAc)1 (S)3. G13035 + H2O <=> G13036 + L-Iduronic acid (R07813, EC 3.2.1.76). Catalysed by L-iduronidase: IDUA (119948748).
4) (GlcA)2 (GlcN)1 (GlcNAc)1 (S)3 <=> (GlcA)2 (GlcN)1 (GlcNAc)1 (S)2. G13036 + H2O <=> G13037 + Sulfate (R07814, EC 3.10.1.1). Catalysed by N-sulfoglucosamine sulfohydrolase: SGSH (119922038).
5) (GlcA)2 (GlcN)1 (GlcNAc)1 (S)2 <=> (GlcA)2 (GlcNAc)2 (S)2. Acetyl-CoA + G13037 <=> CoA + G13038 (R07815, EC 2.3.1.78). Catalysed by heparan-alpha-glucosaminide N-acetyltransferase: 119925261, HGSNAT (119928815).
6) (GlcA)2 (GlcNAc)2 (S)2 <=> (GlcA)2 (GlcNAc)1 (S)2. G13038 + H2O <=> G13039 + N-Acetyl-D-glucosamine (R07816, EC 3.2.1.50). Catalysed by alpha-N-acetylglucosaminidase: NAGLU (119934703).
7) (GlcA)2 (GlcNAc)1 (S)2 <=> (GlcA)2 (GlcNAc)1 (S)1. Reaction R07817.
8) (GlcA)2 (GlcNAc)1 (S)1 <=> (GlcA)1 (GlcNAc)1 (S)1. G13040 + H2O <=> G09660 + D-Glucuronate (R07818, EC 3.2.1.31). Catalysed by beta-glucuronidase: GUSB.
9) (GlcA)1 (GlcNAc)1 (S)1 <=> (GlcA)1 (GlcNAc)1. G09660 + H2O <=> G02632 + Sulfate (R07819, EC 3.1.6.14). Catalysed by N-acetylglucosamine-6-sulfatase: GNS (119936581).

## beta-Oxidation, peroxisome, VLCFA (module M00861, complete in this genome)
1) (6Z,9Z,12Z,15Z,18Z,21Z)-Tetracosahexaenoyl-CoA => (2E,6Z,9Z,12Z,15Z,18Z,21Z)-Tetracosaheptaenoyl-CoA. (6Z,9Z,12Z,15Z,18Z,21Z)-Tetracosahexaenoyl-CoA + Oxygen <=> (2E,6Z,9Z,12Z,15Z,18Z,21Z)-Tetracosaheptaenoyl-CoA + Hydrogen peroxide (R07934, EC 1.3.3.6). Catalysed by acyl-CoA oxidase: ACOX1, ACOX3.
2) (2E,6Z,9Z,12Z,15Z,18Z,21Z)-Tetracosaheptaenoyl-CoA => (3R,6Z,9Z,12Z,15Z,18Z,21Z)-3-Hydroxytetracosahexaenoyl-CoA. (3R,6Z,9Z,12Z,15Z,18Z,21Z)-3-Hydroxytetracosahexaenoyl-CoA <=> (2E,6Z,9Z,12Z,15Z,18Z,21Z)-Tetracosaheptaenoyl-CoA + H2O (R07935, EC 4.2.1.119). Catalysed by (3R)-3-hydroxyacyl-CoA dehydrogenase / 3a,7a,12a-trihydroxy-5b-cholest-24-enoyl-CoA hydratase / enoyl-CoA hydratase 2: HSD17B4 (119947831).
3) (3R,6Z,9Z,12Z,15Z,18Z,21Z)-3-Hydroxytetracosahexaenoyl-CoA => (6Z,9Z,12Z,15Z,18Z,21Z)-3-Oxotetracosahexaenoyl-CoA. (3R,6Z,9Z,12Z,15Z,18Z,21Z)-3-Hydroxytetracosahexaenoyl-CoA + NAD+ <=> (6Z,9Z,12Z,15Z,18Z,21Z)-3-Oxotetracosahexaenoyl-CoA + NADH + H+ (R07936, EC 1.1.1.-). Catalysed by (3R)-3-hydroxyacyl-CoA dehydrogenase / 3a,7a,12a-trihydroxy-5b-cholest-24-enoyl-CoA hydratase / enoyl-CoA hydratase 2: HSD17B4.
4) (6Z,9Z,12Z,15Z,18Z,21Z)-3-Oxotetracosahexaenoyl-CoA => (4Z,7Z,10Z,13Z,16Z,19Z)-Docosahexaenoyl-CoA. (4Z,7Z,10Z,13Z,16Z,19Z)-Docosahexaenoyl-CoA + Acetyl-CoA <=> CoA + (6Z,9Z,12Z,15Z,18Z,21Z)-3-Oxotetracosahexaenoyl-CoA (R07937, EC 2.3.1.16, 2.3.1.176). Catalysed by acetyl-CoA acyltransferase 1: ACAA1; sterol carrier protein 2: SCP2 (119945071).
5) New starting compound: (6Z,9Z,12Z,15Z,18Z)-Tetracosapentaenoyl-CoA => (2E,6Z,9Z,12Z,15Z,18Z)-Tetracosahexaenoyl-CoA. (6Z,9Z,12Z,15Z,18Z)-Tetracosapentaenoyl-CoA + Oxygen <=> (2E,6Z,9Z,12Z,15Z,18Z)-Tetracosahexaenoyl-CoA + Hydrogen peroxide (R07950, EC 1.3.3.6). Catalysed by acyl-CoA oxidase: ACOX1, ACOX3.
6) (2E,6Z,9Z,12Z,15Z,18Z)-Tetracosahexaenoyl-CoA => (3R,6Z,9Z,12Z,15Z,18Z)-3-Hydroxytetracosapentaenoyl-CoA. (3R,6Z,9Z,12Z,15Z,18Z)-3-Hydroxytetracosapentaenoyl-CoA <=> (2E,6Z,9Z,12Z,15Z,18Z)-Tetracosahexaenoyl-CoA + H2O (R07951, EC 4.2.1.119). Catalysed by (3R)-3-hydroxyacyl-CoA dehydrogenase / 3a,7a,12a-trihydroxy-5b-cholest-24-enoyl-CoA hydratase / enoyl-CoA hydratase 2: HSD17B4.
7) (3R,6Z,9Z,12Z,15Z,18Z)-3-Hydroxytetracosapentaenoyl-CoA => (6Z,9Z,12Z,15Z,18Z)-3-Oxotetracosapentaenoyl-CoA. (3R,6Z,9Z,12Z,15Z,18Z)-3-Hydroxytetracosapentaenoyl-CoA + NAD+ <=> (6Z,9Z,12Z,15Z,18Z)-3-Oxotetracosapentaenoyl-CoA + NADH + H+ (R07952, EC 1.1.1.-). Catalysed by (3R)-3-hydroxyacyl-CoA dehydrogenase / 3a,7a,12a-trihydroxy-5b-cholest-24-enoyl-CoA hydratase / enoyl-CoA hydratase 2: HSD17B4.
8) (6Z,9Z,12Z,15Z,18Z)-3-Oxotetracosapentaenoyl-CoA => (4Z,7Z,10Z,13Z,16Z)-Docosapentaenoyl-CoA. (4Z,7Z,10Z,13Z,16Z)-Docosapentaenoyl-CoA + Acetyl-CoA <=> CoA + (6Z,9Z,12Z,15Z,18Z)-3-Oxotetracosapentaenoyl-CoA (R07953, EC 2.3.1.16, 2.3.1.176). Catalysed by acetyl-CoA acyltransferase 1: ACAA1; sterol carrier protein 2: SCP2.

## beta-Oxidation, peroxisome, tri/dihydroxycholestanoyl-CoA => choloyl/chenodeoxycholoyl-CoA (module M00862, complete in this genome)
1) (25S)-3alpha,7alpha,12alpha-Trihydroxy-5beta-cholestan-26-oyl-CoA <=> (24E)-3alpha,7alpha,12alpha-Trihydroxy-5beta-cholest-24-enoyl-CoA. (25S)-3alpha,7alpha,12alpha-Trihydroxy-5beta-cholestan-26-oyl-CoA + Acceptor <=> (24E)-3alpha,7alpha,12alpha-Trihydroxy-5beta-cholest-24-enoyl-CoA + Reduced acceptor (R08735, EC 1.17.99.3). Catalysed by 3alpha,7alpha,12alpha-trihydroxy-5beta-cholestanoyl-CoA 24-hydroxylase: ACOX2 (119950498).
2) (24E)-3alpha,7alpha,12alpha-Trihydroxy-5beta-cholest-24-enoyl-CoA <=> (24R,25R)-3alpha,7alpha,12alpha,24-Tetrahydroxy-5beta-cholestanoyl-CoA. (24R,25R)-3alpha,7alpha,12alpha,24-Tetrahydroxy-5beta-cholestanoyl-CoA <=> (24E)-3alpha,7alpha,12alpha-Trihydroxy-5beta-cholest-24-enoyl-CoA + H2O (R04813, EC 4.2.1.107). Catalysed by (3R)-3-hydroxyacyl-CoA dehydrogenase / 3a,7a,12a-trihydroxy-5b-cholest-24-enoyl-CoA hydratase / enoyl-CoA hydratase 2: HSD17B4.
3) (24R,25R)-3alpha,7alpha,12alpha,24-Tetrahydroxy-5beta-cholestanoyl-CoA <=> 3alpha,7alpha,12alpha-Trihydroxy-5beta-24-oxocholestanoyl-CoA. (24R,25R)-3alpha,7alpha,12alpha,24-Tetrahydroxy-5beta-cholestanoyl-CoA + NAD+ <=> 3alpha,7alpha,12alpha-Trihydroxy-5beta-24-oxocholestanoyl-CoA + NADH + H+ (R04812, EC 1.1.1.-). Catalysed by (3R)-3-hydroxyacyl-CoA dehydrogenase / 3a,7a,12a-trihydroxy-5b-cholest-24-enoyl-CoA hydratase / enoyl-CoA hydratase 2: HSD17B4.
4) 3alpha,7alpha,12alpha-Trihydroxy-5beta-24-oxocholestanoyl-CoA <=> Choloyl-CoA. Propanoyl-CoA + Choloyl-CoA <=> CoA + 3alpha,7alpha,12alpha-Trihydroxy-5beta-24-oxocholestanoyl-CoA (R03719, EC 2.3.1.176). Catalysed by sterol carrier protein 2: SCP2.
5) New starting compound: (25S)-3alpha,7alpha-Dihydroxy-5beta-cholestanoyl-CoA <=> (24E)-3alpha,7alpha-Dihydroxy-5beta-cholest-24-enoyl-CoA. (25S)-3alpha,7alpha-Dihydroxy-5beta-cholestanoyl-CoA + Acceptor <=> (24E)-3alpha,7alpha-Dihydroxy-5beta-cholest-24-enoyl-CoA + Reduced acceptor (R08740, EC 1.17.99.3). Catalysed by 3alpha,7alpha,12alpha-trihydroxy-5beta-cholestanoyl-CoA 24-hydroxylase: ACOX2.
6) (24E)-3alpha,7alpha-Dihydroxy-5beta-cholest-24-enoyl-CoA <=> (24R,25R)-3alpha,7alpha,24-Trihydroxy-5beta-cholestanoyl-CoA. (24E)-3alpha,7alpha-Dihydroxy-5beta-cholest-24-enoyl-CoA + H2O <=> (24R,25R)-3alpha,7alpha,24-Trihydroxy-5beta-cholestanoyl-CoA (R04809, EC 4.2.1.107). Catalysed by (3R)-3-hydroxyacyl-CoA dehydrogenase / 3a,7a,12a-trihydroxy-5b-cholest-24-enoyl-CoA hydratase / enoyl-CoA hydratase 2: HSD17B4.
7) (24R,25R)-3alpha,7alpha,24-Trihydroxy-5beta-cholestanoyl-CoA <=> 3alpha,7alpha-Dihydroxy-5beta-24-oxocholestanoyl-CoA. (24R,25R)-3alpha,7alpha,24-Trihydroxy-5beta-cholestanoyl-CoA + NAD+ <=> 3alpha,7alpha-Dihydroxy-5beta-24-oxocholestanoyl-CoA + NADH + H+ (R04810, EC 1.1.1.-). Catalysed by (3R)-3-hydroxyacyl-CoA dehydrogenase / 3a,7a,12a-trihydroxy-5b-cholest-24-enoyl-CoA hydratase / enoyl-CoA hydratase 2: HSD17B4.
8) 3alpha,7alpha-Dihydroxy-5beta-24-oxocholestanoyl-CoA <=> Chenodeoxycholoyl-CoA. Propanoyl-CoA + Chenodeoxycholoyl-CoA <=> CoA + 3alpha,7alpha-Dihydroxy-5beta-24-oxocholestanoyl-CoA (R04811, EC 2.3.1.176). Catalysed by sterol carrier protein 2: SCP2.

## NAD biosynthesis, tryptophan => quinolinate => NAD (module M00912, complete in this genome)
1) L-Tryptophan <=> L-Formylkynurenine. L-Tryptophan + Oxygen <=> L-Formylkynurenine (R00678, EC 1.13.11.11, 1.13.11.52). Catalysed by tryptophan 2,3-dioxygenase: TDO2 (119935574); indoleamine 2,3-dioxygenase: IDO2 (119928289), 119928918.
2) L-Formylkynurenine <=> L-Kynurenine. L-Formylkynurenine + H2O <=> Formate + L-Kynurenine (R01959, EC 3.5.1.9). Catalysed by arylformamidase: AFMID (119922050).
3) L-Kynurenine <=> 3-Hydroxy-L-kynurenine. L-Kynurenine + Oxygen + NADPH + H+ <=> 3-Hydroxy-L-kynurenine + NADP+ + H2O (R01960, EC 1.14.13.9). Catalysed by kynurenine 3-monooxygenase: KMO (119941018).
4) 3-Hydroxy-L-kynurenine <=> 3-Hydroxyanthranilate. 3-Hydroxy-L-kynurenine + H2O <=> 3-Hydroxyanthranilate + L-Alanine (R02668, EC 3.7.1.3). Catalysed by kynureninase: KYNU (119932341).
5) 3-Hydroxyanthranilate <=> 2-Amino-3-carboxymuconate semialdehyde. 3-Hydroxyanthranilate + Oxygen <=> 2-Amino-3-carboxymuconate semialdehyde (R02665, EC 1.13.11.6). Catalysed by 3-hydroxyanthranilate 3,4-dioxygenase: HAAO (119932330).
6) 2-Amino-3-carboxymuconate semialdehyde <=> Quinolinate. Quinolinate + H2O <=> 2-Amino-3-carboxymuconate semialdehyde (R04293). Non-enzymatic.
7) Quinolinate <=> Nicotinate D-ribonucleotide. Nicotinate D-ribonucleotide + Diphosphate + CO2 <=> Quinolinate + 5-Phospho-alpha-D-ribose 1-diphosphate (R03348, EC 2.4.2.19). Catalysed by nicotinate-nucleotide pyrophosphorylase (carboxylating): 119942599.
8) Nicotinate D-ribonucleotide <=> Deamino-NAD+. ATP + Nicotinate D-ribonucleotide <=> Diphosphate + Deamino-NAD+ (R03005, EC 2.7.7.1, 2.7.7.18). Catalysed by nicotinamide mononucleotide adenylyltransferase: NMNAT1 (119928464), NMNAT3 (119931731), NMNAT2 (119938474).
9) Deamino-NAD+ <=> NAD+. ATP + Deamino-NAD+ + L-Glutamine + H2O <=> AMP + Diphosphate + NAD+ + L-Glutamate (R00257, EC 6.3.5.1). Catalysed by NAD+ synthase (glutamine-hydrolysing): NADSYN1 (119943934).

## Ubiquinone biosynthesis, eukaryotes, 4-hydroxybenzoate + polyprenyl-PP => ubiquinone (module M00128, complete in this genome)
1) 4-Hydroxybenzoate + all-trans-Polyprenyl diphosphate <=> 4-Hydroxy-3-polyprenylbenzoate. all-trans-Polyprenyl diphosphate + 4-Hydroxybenzoate <=> 4-Hydroxy-3-polyprenylbenzoate + Diphosphate (R05000, EC 2.5.1.39). Catalysed by 4-hydroxybenzoate polyprenyltransferase: COQ2 (119939027).
2) 4-Hydroxy-3-polyprenylbenzoate <=> 3,4-Dihydroxy-5-polyprenylbenzoate. 4-Hydroxy-3-polyprenylbenzoate + 2 Reduced [2Fe-2S] ferredoxin + Oxygen + 2 H+ <=> 3,4-Dihydroxy-5-polyprenylbenzoate + 2 Oxidized [2Fe-2S] ferredoxin + H2O (R08770, EC 1.14.15.45). Catalysed by 4-hydroxy-3-polyprenylbenzoate 5-hydroxylase / 2-methoxy-6-polyprenylphenol 4-hydroxylase: COQ6 (119944635).
3) 3,4-Dihydroxy-5-polyprenylbenzoate <=> 3-Methoxy-4-hydroxy-5-polyprenylbenzoate. 3,4-Dihydroxy-5-polyprenylbenzoate + S-Adenosyl-L-methionine <=> 3-Methoxy-4-hydroxy-5-polyprenylbenzoate + S-Adenosyl-L-homocysteine (R08771, EC 2.1.1.114). Catalysed by polyprenyldihydroxybenzoate methyltransferase / 3-demethylubiquinol 3-O-methyltransferase: COQ3 (119940841).
4) 3-Methoxy-4-hydroxy-5-polyprenylbenzoate <=> 2-Polyprenyl-6-methoxyphenol. 3-Methoxy-4-hydroxy-5-polyprenylbenzoate <=> 2-Polyprenyl-6-methoxyphenol + CO2 (R08772, EC 4.1.1.130). Catalysed by 4-hydroxy-3-methoxy-5-polyprenylbenzoate decarboxylase: COQ4 (119926817).
5) 2-Polyprenyl-6-methoxyphenol <=> 2-Methoxy-6-all-trans-polyprenyl-1,4-benzoquinol. 2-Polyprenyl-6-methoxyphenol + 2 Reduced [2Fe-2S] ferredoxin + Oxygen + 2 H+ <=> 2-Methoxy-6-all-trans-polyprenyl-1,4-benzoquinol + 2 Oxidized [2Fe-2S] ferredoxin + H2O (R13426, EC 1.14.15.46). Catalysed by 4-hydroxy-3-polyprenylbenzoate 5-hydroxylase / 2-methoxy-6-polyprenylphenol 4-hydroxylase: COQ6.
6) 2-Methoxy-6-all-trans-polyprenyl-1,4-benzoquinol <=> 5-Methoxy-2-methyl-3-(all-trans-polyprenyl)benzene-1,4-diol. S-Adenosyl-L-methionine + 2-Methoxy-6-all-trans-polyprenyl-1,4-benzoquinol <=> S-Adenosyl-L-homocysteine + 5-Methoxy-2-methyl-3-(all-trans-polyprenyl)benzene-1,4-diol (R09737, EC 2.1.1.201). Catalysed by 2-methoxy-6-polyprenyl-1,4-benzoquinol methylase: COQ5 (119942340).
7) 5-Methoxy-2-methyl-3-(all-trans-polyprenyl)benzene-1,4-diol => 2-Polyprenyl-3-methyl-6-methoxy-1,4-benzoquinone. Reaction R13456.
8) 2-Polyprenyl-3-methyl-6-methoxy-1,4-benzoquinone <=> 2-Polyprenyl-3-methyl-5-hydroxy-6-methoxy-1,4-benzoquinone. 2-Polyprenyl-3-methyl-6-methoxy-1,4-benzoquinone + NADH + Oxygen <=> 2-Polyprenyl-3-methyl-5-hydroxy-6-methoxy-1,4-benzoquinone + NAD+ + H2O (R13408, EC 1.14.13.253). Catalysed by 3-demethoxyubiquinone 3-hydroxylase (NADH): COQ7 (119942898).
9) 2-Polyprenyl-3-methyl-5-hydroxy-6-methoxy-1,4-benzoquinone <=> Ubiquinone. 2-Polyprenyl-3-methyl-5-hydroxy-6-methoxy-1,4-benzoquinone + S-Adenosyl-L-methionine <=> Ubiquinone + S-Adenosyl-L-homocysteine (R08781, EC 2.1.1.64). Catalysed by polyprenyldihydroxybenzoate methyltransferase / 3-demethylubiquinol 3-O-methyltransferase: COQ3.

## Ascorbate biosynthesis, animals, glucose-1P => ascorbate (module M00129, complete in this genome)
1) D-Glucose 1-phosphate <=> UDP-glucose. UTP + D-Glucose 1-phosphate <=> Diphosphate + UDP-glucose (R00289, EC 2.7.7.9). Catalysed by UTP--glucose-1-phosphate uridylyltransferase: UGP2 (119932245).
2) UDP-glucose <=> UDP-glucuronate. Reaction R00286 (UGDH), as in step 1 of module M00014.
3) UDP-glucuronate <=> beta-D-Glucuronoside. Reaction R01383 (119930482), as in step 2 of module M00014.
4) beta-D-Glucuronoside <=> D-Glucuronate. Reaction R01478 (GUSB, KL), as in step 3 of module M00014.
5) D-Glucuronate <=> L-Gulonate. Reaction R01481 (AKR1A1), as in step 4 of module M00014.
6) L-Gulonate <=> L-Gulono-1,4-lactone. L-Gulono-1,4-lactone + H2O <=> L-Gulonate (R02933, EC 3.1.1.17). Catalysed by gluconolactonase: RGN (119937640).
7) L-Gulono-1,4-lactone => Ascorbate. L-Gulono-1,4-lactone + Oxygen <=> L-xylo-Hexulonolactone + Hydrogen peroxide (R03184, EC 1.1.3.8). Catalysed by L-gulonolactone oxidase: 119949373. Then: Ascorbate <=> L-xylo-Hexulonolactone (R00647). Non-enzymatic. Alternatively: L-Gulono-1,4-lactone + Oxygen <=> Ascorbate + Hydrogen peroxide (R10053, EC 1.1.3.8). Catalysed by L-gulonolactone oxidase: 119949373.

## Tryptophan metabolism, tryptophan => kynurenine => 2-aminomuconate (module M00038, complete in this genome)
1) L-Tryptophan <=> L-Formylkynurenine. Reaction R00678 (TDO2, IDO2, 119928918), as in step 1 of module M00912.
2) L-Formylkynurenine <=> L-Kynurenine. Reaction R01959 (AFMID), as in step 2 of module M00912.
3) L-Kynurenine <=> 3-Hydroxy-L-kynurenine. Reaction R01960 (KMO), as in step 3 of module M00912.
4) 3-Hydroxy-L-kynurenine <=> 3-Hydroxyanthranilate. Reaction R02668 (KYNU), as in step 4 of module M00912.
5) 3-Hydroxyanthranilate <=> 2-Amino-3-carboxymuconate semialdehyde. Reaction R02665 (HAAO), as in step 5 of module M00912.
6) 2-Amino-3-carboxymuconate semialdehyde <=> 2-Aminomuconate semialdehyde. 2-Amino-3-carboxymuconate semialdehyde <=> 2-Aminomuconate semialdehyde + CO2 (R04323, EC 4.1.1.45). Catalysed by aminocarboxymuconate-semialdehyde decarboxylase: ACMSD (119932473).
7) 2-Aminomuconate semialdehyde <=> 2-Aminomuconate. 2-Aminomuconate semialdehyde + NAD+ + H2O <=> 2-Aminomuconate + H+ + NADH (R03889, EC 1.2.1.32). Catalysed by aminomuconate-semialdehyde dehydrogenase: ALDH8A1 (119949184).

## C5 isoprenoid biosynthesis, mevalonate pathway (module M00095, complete in this genome)
1) Acetyl-CoA <=> Acetoacetyl-CoA. Reaction R00238 (ACAT1, ACAT2, ACAA2, HADHB, ACAA1), as in step 28 of module M00087.
2) Acetoacetyl-CoA + Acetyl-CoA <=> (S)-3-Hydroxy-3-methylglutaryl-CoA. (S)-3-Hydroxy-3-methylglutaryl-CoA + CoA <=> Acetyl-CoA + H2O + Acetoacetyl-CoA (R01978, EC 2.3.3.10). Catalysed by hydroxymethylglutaryl-CoA synthase: HMGCS1 (119925516), HMGCS2 (119938795).
3) (S)-3-Hydroxy-3-methylglutaryl-CoA <=> (R)-Mevalonate. (R)-Mevalonate + CoA + 2 NADP+ <=> (S)-3-Hydroxy-3-methylglutaryl-CoA + 2 NADPH + 2 H+ (R02082, EC 1.1.1.34). Catalysed by hydroxymethylglutaryl-CoA reductase (NADPH): HMGCR (119944594).
4) (R)-Mevalonate <=> (R)-5-Phosphomevalonate. ATP + (R)-Mevalonate <=> ADP + (R)-5-Phosphomevalonate (R02245, EC 2.7.1.36). Catalysed by mevalonate kinase: MVK (119942739).
5) (R)-5-Phosphomevalonate <=> (R)-5-Diphosphomevalonate. ATP + (R)-5-Phosphomevalonate <=> ADP + (R)-5-Diphosphomevalonate (R03245, EC 2.7.4.2). Catalysed by phosphomevalonate kinase: PMVK (119947331).
6) (R)-5-Diphosphomevalonate <=> Isopentenyl diphosphate. ATP + (R)-5-Diphosphomevalonate <=> ADP + Orthophosphate + Isopentenyl diphosphate + CO2 (R01121, EC 4.1.1.33). Catalysed by diphosphomevalonate decarboxylase: MVD (119934431).
7) Isopentenyl diphosphate <=> Dimethylallyl diphosphate (R01123, EC 5.3.3.2). Catalysed by isopentenyl-diphosphate Delta-isomerase: IDI1 (119936363).

## Steroid hormone biosynthesis, cholesterol => pregnenolone => progesterone (module M00107, complete in this genome)
1) Cholesterol <=> 20alpha-Hydroxycholesterol. Cholesterol + Oxygen + 2 H+ + 2 Reduced adrenal ferredoxin <=> 20alpha-Hydroxycholesterol + H2O + 2 Oxidized adrenal ferredoxin (R01454, EC 1.14.15.6). Catalysed by cholesterol monooxygenase (side-chain-cleaving): 119939372.
2) 20alpha-Hydroxycholesterol <=> 20alpha,22beta-Dihydroxycholesterol. 20alpha-Hydroxycholesterol + Oxygen + 2 Reduced adrenal ferredoxin + 2 H+ <=> 20alpha,22beta-Dihydroxycholesterol + H2O + 2 Oxidized adrenal ferredoxin (R04854, EC 1.14.15.6). Catalysed by cholesterol monooxygenase (side-chain-cleaving): 119939372.
3) From the substrate of step 1: Cholesterol <=> 22(R)-Hydroxycholesterol. Cholesterol + Oxygen + 2 Reduced adrenal ferredoxin + 2 H+ <=> 22(R)-Hydroxycholesterol + H2O + 2 Oxidized adrenal ferredoxin (R02723, EC 1.14.15.6). Catalysed by cholesterol monooxygenase (side-chain-cleaving): 119939372.
4) 22(R)-Hydroxycholesterol <=> 20alpha,22beta-Dihydroxycholesterol. 22(R)-Hydroxycholesterol + Oxygen + 2 Reduced adrenal ferredoxin + 2 H+ <=> 20alpha,22beta-Dihydroxycholesterol + H2O + 2 Oxidized adrenal ferredoxin (R04855, EC 1.14.15.6). Catalysed by cholesterol monooxygenase (side-chain-cleaving): 119939372.
5) 20alpha,22beta-Dihydroxycholesterol <=> Pregnenolone. 20alpha,22beta-Dihydroxycholesterol + Oxygen + 2 Reduced adrenal ferredoxin + 2 H+ <=> 4-Methylpentanal + Pregnenolone + 2 H2O + 2 Oxidized adrenal ferredoxin (R03933, EC 1.14.15.6). Catalysed by cholesterol monooxygenase (side-chain-cleaving): 119939372.
6) Pregnenolone <=> Progesterone. Pregnenolone + NAD+ <=> Progesterone + NADH + H+ (R02216, EC 1.1.1.145, 5.3.3.1). Catalysed by 3beta-hydroxy-Delta5-steroid dehydrogenase / steroid Delta-isomerase: HSD3B2 (119938651).

## C19/C18-Steroid hormone biosynthesis, pregnenolone => androstenedione => estrone (module M00110, complete in this genome)
1) Pregnenolone <=> 17alpha-Hydroxypregnenolone. Pregnenolone + [Reduced NADPH---hemoprotein reductase] + Oxygen <=> 17alpha-Hydroxypregnenolone + [Oxidized NADPH---hemoprotein reductase] + H2O (R03783, EC 1.14.14.19). Catalysed by steroid 17alpha-monooxygenase / 17alpha-hydroxyprogesterone deacetylase: 119938334.
2) 17alpha-Hydroxypregnenolone <=> Dehydroepiandrosterone. 17alpha-Hydroxypregnenolone + [Reduced NADPH---hemoprotein reductase] + Oxygen <=> Dehydroepiandrosterone + Acetate + [Oxidized NADPH---hemoprotein reductase] + H2O (R08517, EC 1.14.14.32). Catalysed by steroid 17alpha-monooxygenase / 17alpha-hydroxyprogesterone deacetylase: 119938334.
3) Dehydroepiandrosterone <=> Androstenedione. Dehydroepiandrosterone + NAD+ <=> Androstenedione + NADH + H+ (R01837, EC 1.1.1.145, 5.3.3.1). Catalysed by 3beta-hydroxy-Delta5-steroid dehydrogenase / steroid Delta-isomerase: HSD3B2.
4) Androstenedione <=> 19-Hydroxyandrost-4-ene-3,17-dione. Androstenedione + [Reduced NADPH---hemoprotein reductase] + Oxygen <=> 19-Hydroxyandrost-4-ene-3,17-dione + [Oxidized NADPH---hemoprotein reductase] + H2O (R01840, EC 1.14.14.14). Catalysed by aromatase: 119931561.
5) 19-Hydroxyandrost-4-ene-3,17-dione <=> 19-Oxoandrost-4-ene-3,17-dione. 19-Hydroxyandrost-4-ene-3,17-dione + [Reduced NADPH---hemoprotein reductase] + Oxygen <=> 19-Oxoandrost-4-ene-3,17-dione + [Oxidized NADPH---hemoprotein reductase] + 2 H2O (R04759, EC 1.14.14.14). Catalysed by aromatase: 119931561.
6) 19-Oxoandrost-4-ene-3,17-dione <=> Estrone. 19-Oxoandrost-4-ene-3,17-dione + Oxygen + [Reduced NADPH---hemoprotein reductase] <=> Estrone + Formate + [Oxidized NADPH---hemoprotein reductase] + H2O (R02351, EC 1.14.14.14). Catalysed by aromatase: 119931561.

## Pyrimidine degradation, uracil => beta-alanine, thymine => 3-aminoisobutanoate (module M00046, complete in this genome)
1) Uracil <=> 5,6-Dihydrouracil. 5,6-Dihydrouracil + NADP+ <=> Uracil + NADPH + H+ (R00978, EC 1.3.1.2). Catalysed by dihydropyrimidine dehydrogenase (NADP+): DPYD (119926861).
2) 5,6-Dihydrouracil <=> 3-Ureidopropionate. 5,6-Dihydrouracil + H2O <=> 3-Ureidopropionate (R02269, EC 3.5.2.2). Catalysed by dihydropyrimidinase: DPYS (119926488).
3) 3-Ureidopropionate <=> beta-Alanine. 3-Ureidopropionate + H2O <=> beta-Alanine + CO2 + Ammonia (R00905, EC 3.5.1.6). Catalysed by beta-ureidopropionase: UPB1 (119942449).
4) New starting compound: Thymine <=> (R)-5,6-Dihydrothymine. (R)-5,6-Dihydrothymine + NADP+ <=> Thymine + NADPH + H+ (R01415, EC 1.3.1.2). Catalysed by dihydropyrimidine dehydrogenase (NADP+): DPYD.
5) (R)-5,6-Dihydrothymine <=> (R)-3-Ureidoisobutyrate. (R)-5,6-Dihydrothymine + H2O <=> (R)-3-Ureidoisobutyrate (R03055, EC 3.5.2.2). Catalysed by dihydropyrimidinase: DPYS.
6) (R)-3-Ureidoisobutyrate <=> (R)-3-Amino-2-methylpropanoate. (R)-3-Ureidoisobutyrate + H2O <=> (R)-3-Amino-2-methylpropanoate + CO2 + Ammonia (R04666, EC 3.5.1.6). Catalysed by beta-ureidopropionase: UPB1.

## O-glycan biosynthesis, mucin type core (module M00056, complete in this genome)
1) [Protein]-L-serine + UDP-N-acetyl-D-galactosamine <=> Tn antigen. UDP-N-acetyl-D-galactosamine + [Protein]-L-serine <=> UDP + Tn antigen (R05907, EC 2.4.1.41). Catalysed by polypeptide N-acetylgalactosaminyltransferase: GALNT10 (119919740), GALNT15 (119920758), GALNT13 (119932269), GALNT5 (119932335), GALNT14 (119932480), GALNT3 (119932534), GALNT7 (119935717), GALNTL6 (119935720), GALNT11 (119936223), GALNT4 (119936518), GALNT17 (119939680), GALNT2 (119940888), GALNT9 (119942856), GALNT18 (119943887), GALNT16 (119944681), GALNT1 (119948833).
2) Tn antigen <=> Thomsen-Friedenreich antigen. UDP-D-galactose + Tn antigen <=> UDP + Thomsen-Friedenreich antigen (R05908, EC 2.4.1.122). Catalysed by glycoprotein-N-acetylgalactosamine 3-beta-galactosyltransferase: C1GALT1 (119948822); C1GALT1-specific chaperone 1: C1GALT1C1 (119930124).
3) Thomsen-Friedenreich antigen <=> (Gal)1 (GalNAc)1 (GlcNAc)1 (Ser/Thr)1. UDP-N-acetyl-D-glucosamine + Thomsen-Friedenreich antigen <=> UDP + G00025 (R05912, EC 2.4.1.102). Catalysed by beta-1,3-galactosyl-O-glycosyl-glycoprotein beta-1,6-N-acetylglucosaminyltransferase: GCNT1 (119947798); N-acetylglucosaminyltransferase 3, mucin type: GCNT3 (119928802); beta-1,6-N-acetylglucosaminyltransferase 4: GCNT4 (119944687).
4) From the product of step 1: Tn antigen <=> (GalNAc)1 (GlcNAc)1 (Ser/Thr)1. UDP-N-acetyl-D-glucosamine + Tn antigen <=> UDP + G00028 (R05909, EC 2.4.1.147). Catalysed by acetylgalactosaminyl-O-glycosyl-glycoprotein beta-1,3-N-acetylglucosaminyltransferase: B3GNT6 (119941385).
5) (GalNAc)1 (GlcNAc)1 (Ser/Thr)1 <=> (GalNAc)1 (GlcNAc)2 (Ser/Thr)1. UDP-N-acetyl-D-glucosamine + G00028 <=> UDP + G00029 (R05915, EC 2.4.1.148). Catalysed by N-acetylglucosaminyltransferase 3, mucin type: GCNT3.
6) From the product of step 1: Tn antigen <=> (GalNAc)1 (GlcNAc)1 (Ser/Thr)1. UDP-N-acetyl-D-glucosamine + Tn antigen <=> UDP + G00031 (R05910, EC 2.4.1.102). Catalysed by beta-1,3-galactosyl-O-glycosyl-glycoprotein beta-1,6-N-acetylglucosaminyltransferase: GCNT1.

## Tetrahydrobiopterin biosynthesis, GTP => BH4 (module M00842, complete in this genome)
1) GTP <=> Formamidopyrimidine nucleoside triphosphate. GTP + H2O <=> Formamidopyrimidine nucleoside triphosphate (R00428, EC 3.5.4.16). Catalysed by GTP cyclohydrolase IA: GCH1 (119937127).
2) Formamidopyrimidine nucleoside triphosphate <=> 2,5-Diaminopyrimidine nucleoside triphosphate. Formamidopyrimidine nucleoside triphosphate + H2O <=> 2,5-Diaminopyrimidine nucleoside triphosphate + Formate (R05046, EC 3.5.4.16). Catalysed by GTP cyclohydrolase IA: GCH1.
3) 2,5-Diaminopyrimidine nucleoside triphosphate <=> 2,5-Diamino-6-(5'-triphosphoryl-3',4'-trihydroxy-2'-oxopentyl)-amino-4-oxopyrimidine (R05048, EC 3.5.4.16). Catalysed by GTP cyclohydrolase IA: GCH1.
4) 2,5-Diamino-6-(5'-triphosphoryl-3',4'-trihydroxy-2'-oxopentyl)-amino-4-oxopyrimidine <=> 7,8-Dihydroneopterin 3'-triphosphate. 7,8-Dihydroneopterin 3'-triphosphate + H2O <=> 2,5-Diamino-6-(5'-triphosphoryl-3',4'-trihydroxy-2'-oxopentyl)-amino-4-oxopyrimidine (R04639, EC 3.5.4.16). Catalysed by GTP cyclohydrolase IA: GCH1.
5) 7,8-Dihydroneopterin 3'-triphosphate <=> 6-Pyruvoyltetrahydropterin. 7,8-Dihydroneopterin 3'-triphosphate <=> 6-Pyruvoyltetrahydropterin + Triphosphate (R04286, EC 4.2.3.12). Catalysed by 6-pyruvoyltetrahydropterin/6-carboxytetrahydropterin synthase: PTS (119934336).
6) 6-Pyruvoyltetrahydropterin <=> Tetrahydrobiopterin. Tetrahydrobiopterin + 2 NADP+ <=> 6-Pyruvoyltetrahydropterin + 2 NADPH + 2 H+ (R08208, EC 1.1.1.153). Catalysed by sepiapterin reductase: SPR (119926773).

## Pyrimidine deoxyribonucleotide biosynthesis, UDP => dTTP (module M00938, complete in this genome)
1) UDP <=> dUDP. Reaction R02018 (RRM1, RRM2B, RRM2), as in step 7 of module M00053.
2) dUDP <=> dUTP. Reaction R02331 (NME1, NME7, NME3, 119942274, NME4, AK9), as in step 8 of module M00053.
3) dUTP <=> dUMP. dUTP + H2O <=> dUMP + Diphosphate (R02100, EC 3.6.1.23). Catalysed by dUTP diphosphatase: DUT (119931829).
